One subsystem of blankName (saracardoso/Metabolic_Models), a genome-scale metabolic model of Homo sapiens: 32 reactions and 24 genes.

- LacCer pool + UDP-N-acetyl-D-galactosamine → GA2 + H+ + UDP in the cytosol. MAR00815 (EC 2.4.1.92), encoded by B4GALNT1.
- GA2 + UDP-galactose → GA1 + H+ + UDP in the cytosol. MAR00816 (EC 2.4.1.62), encoded by B3GALT4.
- CMP-N-acetylneuraminate + GA1 → CMP + GM1b + H+ in the cytosol. MAR00817 (EC 2.4.99.4), encoded by ST3GAL1 or ST3GAL4 or ST3GAL2. Closed in the default model.
- CMP-N-acetylneuraminate + GM1b → CMP + GD1c + H+ in the cytosol. MAR00822 (EC 2.4.99.-), encoded by ST8SIA5. Closed in the default model.
- CMP-N-acetylneuraminate + GM1b → CMP + GD1a + H+ in the cytosol. MAR00823 (EC 2.4.99.-, 2.4.99.7), encoded by ST6GALNAC5 or ST6GALNAC4 or ST6GALNAC6 or ST6GALNAC3. Closed in the default model.
- GD1a + H2O → GM1 + N-acetylneuraminate in the cytosol. MAR00838 (EC 3.2.1.18), encoded by NEU2 or NEU3 or NEU4 or NEU1. Closed in the default model.
- GM1 + H2O → galactose + GM2 in the cytosol. MAR00830 (EC 3.2.1.23), encoded by LCT and GLB1L and GLB1 and TMPPE.
- GM2 + H2O → GM3 + N-acetylgalactosamine in the cytosol. MAR00828 (EC 3.2.1.52), encoded by HEXB or HEXD or HEXA.
- GM3 + H2O → LacCer pool + N-acetylneuraminate in the cytosol. MAR00825 (EC 3.2.1.18), encoded by NEU2 or NEU3 or NEU4 or NEU1. Closed in the default model.
- CMP-N-acetylneuraminate + LacCer pool → CMP + GM3 + H+ in the cytosol. MAR00824 (EC 2.4.99.9), encoded by ST3GAL5. Closed in the default model.
- GM3 + UDP-N-acetyl-D-galactosamine → GM2 + H+ + UDP in the cytosol. MAR00827 (EC 2.4.1.92), encoded by B4GALNT1.
- GM2 + UDP-galactose → GM1 + H+ + UDP in the cytosol. MAR00829 (EC 2.4.1.62), encoded by B3GALT4.
- CMP-N-acetylneuraminate + GM1 → CMP + GD1a + H+ in the cytosol. MAR00837 (EC 2.4.99.4), encoded by ST3GAL1 or ST3GAL4 or ST3GAL2. Closed in the default model.
- CMP-N-acetylneuraminate + GD1a → CMP + GT1a + H+ in the cytosol. MAR00839 (EC 2.4.99.-), encoded by ST8SIA5. Closed in the default model.
- CMP-N-acetylneuraminate + GT1a → CMP + GQ1b + H+ in the cytosol. MAR00854 (EC 2.4.99.8), encoded by ST8SIA1. Closed in the default model.
- GQ1b + H2O → GT1b + N-acetylneuraminate in the cytosol. MAR00847 (EC 3.2.1.18), encoded by NEU2 or NEU3 or NEU4 or NEU1.
- GT1b + H2O → GD1b + N-acetylneuraminate in the cytosol. MAR00845 (EC 3.2.1.18), encoded by NEU2 or NEU3 or NEU4 or NEU1.
- CMP-N-acetylneuraminate + GD1b → CMP + GT1b + H+ in the cytosol. MAR00844 (EC 2.4.99.4), encoded by ST3GAL1 or ST3GAL4 or ST3GAL2. Closed in the default model.
- CMP-N-acetylneuraminate + GT1b → CMP + GQ1b + H+ in the cytosol. MAR00846 (EC 2.4.99.-), encoded by ST8SIA5. Closed in the default model.
- CMP-N-acetylneuraminate + GT1b → CMP + GQ1balpha + H+ in the cytosol. MAR00848 (EC 2.4.99.-), encoded by ST6GALNAC6.
- CMP-N-acetylneuraminate + GD1a → CMP + GT1b + H+ in the cytosol. MAR00853 (EC 2.4.99.8), encoded by ST8SIA1. Closed in the default model.
- CMP-N-acetylneuraminate + GM1 → CMP + GD1b + H+ in the cytosol. MAR00852 (EC 2.4.99.8), encoded by ST8SIA1. Closed in the default model.
- GM2 + H2O → GA2 + N-acetylneuraminate in the cytosol. MAR00850 (EC 3.2.1.18), encoded by NEU2 or NEU3 or NEU4 or NEU1. Closed in the default model.
- GA2 + H2O → LacCer pool + N-acetylgalactosamine in the cytosol. MAR00821 (EC 3.2.1.52), encoded by HEXB or HEXD or HEXA.
- CMP-N-acetylneuraminate + GA2 → CMP + GM2 + H+ in the cytosol. MAR00849 (EC 2.4.99.9), encoded by ST6GALNAC2 or ST3GAL5.
- CMP-N-acetylneuraminate + GM2 → CMP + GD2 + H+ in the cytosol. MAR00851 (EC 2.4.99.8), encoded by ST8SIA1. Closed in the default model.
- GD2 + UDP-galactose → GD1b + H+ + UDP in the cytosol. MAR00843 (EC 2.4.1.62), encoded by B3GALT4. Closed in the default model.
- CMP-N-acetylneuraminate + GM3 → CMP + GD3 + H+ in the cytosol. MAR00841 (EC 2.4.99.8), encoded by ST8SIA1. Closed in the default model.
- GD3 + UDP-N-acetyl-D-galactosamine → GD2 + H+ + UDP in the cytosol. MAR00842 (EC 2.4.1.92), encoded by B4GALNT1. Closed in the default model.
- CMP-N-acetylneuraminate + GD3 → CMP + GT3 + H+ in the cytosol. MAR00855 (EC 2.4.99.8, 2.4.99.-), encoded by ST8SIA5 or ST8SIA1.
- GA1 + H2O → GA2 + galactose in the cytosol. MAR00819 (EC 3.2.1.23), encoded by LCT and GLB1L and GLB1 and TMPPE.
- CMP-N-acetylneuraminate + GA1 → CMP + GM1 + H+ in the cytosol. MAR00820 (EC 2.4.99.9), encoded by ST3GAL5. Closed in the default model.

Subsystem: Glycosphingolipid biosynthesis-ganglio series